# 2-Oxocarboxylic acid metabolism - Bradyrhizobium sp. C-145
KEGG pathway braz01210
Organism: Bradyrhizobium sp. C-145 (Prokaryotes > Bacteria > Alphaproteobacteria > Bradyrhizobium)
Genes are placed on KEGG's reference pathway by orthology. The organism may not use every step.
Class: Pathway map

2-Oxocarboxylic acids, also called 2-oxo acids and alpha-keto acids, are the most elementary set of metabolites that includes pyruvate (2-oxopropanoate), 2-oxobutanoate, oxaloacetate (2-oxosuccinate) and 2-oxoglutarate. This diagram illustrates the architecture of chain extension and modification reaction modules for 2-oxocarboxylic acids. The chain extension module RM001 is a tricarboxylic pathway where acetyl-CoA derived carbon is used to extend the chain length by one. The chain modification modules RM002 (including RM032) and RM033, together with a reductive amination step (RC00006 or RC00036), generate basic and branched-chain amino acids, respectively. The modification module RM030 is used in the biosynthesis of glucosinolates, a class of plant secondary metabolites, for conversion to oxime followed by addition of thio-glucose moiety. Furthermore, the chain extension from 2-oxoadipate to 2-oxosuberate is followed by coenzyme B biosynthesis in methonogenic archaea.

## Valine/isoleucine biosynthesis, pyruvate => valine / 2-oxobutanoate => isoleucine (module M00019, complete in this genome)
1) Pyruvate => (S)-2-Acetolactate. (S)-2-Acetolactate + CO2 <=> 2 Pyruvate (R00226, EC 2.2.1.6). Catalysed by acetolactate synthase I/II/III large subunit: LRP30_08115, LRP30_12685, LRP30_17585, LRP30_32565, LRP30_34705, LRP30_36115; acetolactate synthase I/III small subunit: ilvN (LRP30_34700).
2) (S)-2-Acetolactate <=> 3-Hydroxy-3-methyl-2-oxobutanoic acid (R05071, EC 1.1.1.86). Catalysed by ketol-acid reductoisomerase: ilvC (LRP30_34680).
3) 3-Hydroxy-3-methyl-2-oxobutanoic acid => (R)-2,3-Dihydroxy-3-methylbutanoate. (R)-2,3-Dihydroxy-3-methylbutanoate + NADP+ <=> 3-Hydroxy-3-methyl-2-oxobutanoic acid + NADPH + H+ (R04440, EC 1.1.1.86). Catalysed by ketol-acid reductoisomerase: ilvC.
* Alternative to steps 2-3: (S)-2-Acetolactate => (R)-2,3-Dihydroxy-3-methylbutanoate. (R)-2,3-Dihydroxy-3-methylbutanoate + NADP+ <=> (S)-2-Acetolactate + NADPH + H+ (R04439, EC 1.1.1.86). Catalysed by ketol-acid reductoisomerase: ilvC.
4) (R)-2,3-Dihydroxy-3-methylbutanoate => 3-Methyl-2-oxobutanoic acid. (R)-2,3-Dihydroxy-3-methylbutanoate <=> 3-Methyl-2-oxobutanoic acid + H2O (R04441, EC 4.2.1.9). Catalysed by dihydroxy-acid dehydratase: ilvD (LRP30_20260), ilvD (LRP30_21050), LRP30_28015.
5) 3-Methyl-2-oxobutanoic acid <=> L-Valine. L-Valine + 2-Oxoglutarate <=> 3-Methyl-2-oxobutanoic acid + L-Glutamate (R01214, EC 2.6.1.42). Catalysed by branched-chain amino acid aminotransferase: LRP30_05450, LRP30_31400, LRP30_43260.
6) New starting compound: 2-Oxobutanoate => (S)-2-Aceto-2-hydroxybutanoate. Pyruvate + 2-Oxobutanoate <=> (S)-2-Aceto-2-hydroxybutanoate + CO2 (R08648, EC 2.2.1.6). Catalysed by acetolactate synthase I/II/III large subunit: LRP30_08115, LRP30_12685, LRP30_17585, LRP30_32565, LRP30_34705, LRP30_36115; acetolactate synthase I/III small subunit: ilvN.
7) (S)-2-Aceto-2-hydroxybutanoate <=> (R)-3-Hydroxy-3-methyl-2-oxopentanoate (R05069, EC 1.1.1.86). Catalysed by ketol-acid reductoisomerase: ilvC.
8) (R)-3-Hydroxy-3-methyl-2-oxopentanoate => (R)-2,3-Dihydroxy-3-methylpentanoate. (R)-2,3-Dihydroxy-3-methylpentanoate + NADP+ <=> (R)-3-Hydroxy-3-methyl-2-oxopentanoate + NADPH + H+ (R05068, EC 1.1.1.86). Catalysed by ketol-acid reductoisomerase: ilvC.
9) (R)-2,3-Dihydroxy-3-methylpentanoate => (S)-3-Methyl-2-oxopentanoic acid. (R)-2,3-Dihydroxy-3-methylpentanoate <=> (S)-3-Methyl-2-oxopentanoic acid + H2O (R05070, EC 4.2.1.9). Catalysed by dihydroxy-acid dehydratase: ilvD, LRP30_28015.
10) (S)-3-Methyl-2-oxopentanoic acid <=> L-Isoleucine. L-Isoleucine + 2-Oxoglutarate <=> (S)-3-Methyl-2-oxopentanoic acid + L-Glutamate (R02199, EC 2.6.1.42). Catalysed by branched-chain amino acid aminotransferase: LRP30_05450, LRP30_31400, LRP30_43260.

## Citrate cycle, first carbon oxidation, oxaloacetate => 2-oxoglutarate (module M00010, complete in this genome)
1) Oxaloacetate + Acetyl-CoA => Citrate. Citrate + CoA <=> Acetyl-CoA + H2O + Oxaloacetate (R00351, EC 2.3.3.1). Catalysed by citrate synthase: gltA (LRP30_21840), LRP30_43035, LRP30_43040.
2) Citrate => Isocitrate. Citrate <=> cis-Aconitate + H2O (R01325, EC 4.2.1.3). Catalysed by aconitate hydratase: acnA (LRP30_00865). Then: Isocitrate <=> cis-Aconitate + H2O (R01900, EC 4.2.1.3). Catalysed by aconitate hydratase: acnA. Alternatively: Citrate <=> Isocitrate (R01324, EC 4.2.1.3). Catalysed by aconitate hydratase: acnA.
3) Isocitrate => 2-Oxoglutarate. Isocitrate + NADP+ <=> Oxalosuccinate + NADPH + H+ (R01899, EC 1.1.1.42). Catalysed by isocitrate dehydrogenase: LRP30_26470. Then: Oxalosuccinate <=> 2-Oxoglutarate + CO2 (R00268, EC 1.1.1.42). Catalysed by isocitrate dehydrogenase: LRP30_26470. Alternatively: Isocitrate + NADP+ <=> 2-Oxoglutarate + CO2 + NADPH + H+ (R00267, EC 1.1.1.42). Catalysed by isocitrate dehydrogenase: LRP30_26470.

## Ornithine biosynthesis, glutamate => ornithine (module M00028, complete in this genome)
1) L-Glutamate => N-Acetyl-L-glutamate. Acetyl-CoA + L-Glutamate <=> CoA + N-Acetyl-L-glutamate (R00259, EC 2.3.1.1). Catalysed by glutamate N-acetyltransferase / amino-acid N-acetyltransferase: argJ (LRP30_43145).
2) N-Acetyl-L-glutamate => N-Acetyl-L-glutamate 5-phosphate. ATP + N-Acetyl-L-glutamate <=> ADP + N-Acetyl-L-glutamate 5-phosphate (R02649, EC 2.7.2.8). Catalysed by acetylglutamate kinase: argB (LRP30_02380).
3) N-Acetyl-L-glutamate 5-phosphate => N-Acetyl-L-glutamate 5-semialdehyde. N-Acetyl-L-glutamate 5-semialdehyde + Orthophosphate + NADP+ <=> N-Acetyl-L-glutamate 5-phosphate + NADPH + H+ (R03443, EC 1.2.1.38). Catalysed by N-acetyl-gamma-glutamyl-phosphate reductase: argC (LRP30_19175), argC (LRP30_19180).
4) N-Acetyl-L-glutamate 5-semialdehyde => N-Acetylornithine. N-Acetylornithine + 2-Oxoglutarate <=> N-Acetyl-L-glutamate 5-semialdehyde + L-Glutamate (R02283, EC 2.6.1.11). Catalysed by acetylornithine/N-succinyldiaminopimelate aminotransferase: LRP30_20455, LRP30_42060.
5) N-Acetylornithine => L-Ornithine. N-Acetylornithine + H2O <=> Acetate + L-Ornithine (R00669, EC 3.5.1.16). Catalysed by acetylornithine deacetylase: LRP30_18300, argE (LRP30_24475). Alternatively: N-Acetylornithine + L-Glutamate <=> L-Ornithine + N-Acetyl-L-glutamate (R02282, EC 2.3.1.35). Catalysed by glutamate N-acetyltransferase / amino-acid N-acetyltransferase: argJ.

## Leucine biosynthesis, 2-oxoisovalerate => 2-oxoisocaproate (module M00432, complete in this genome)
1) 3-Methyl-2-oxobutanoic acid + Acetyl-CoA => alpha-Isopropylmalate. alpha-Isopropylmalate + CoA <=> Acetyl-CoA + 3-Methyl-2-oxobutanoic acid + H2O (R01213, EC 2.3.3.13). Catalysed by 2-isopropylmalate synthase: cimA (LRP30_16385), LRP30_34425.
2) alpha-Isopropylmalate => (2R,3S)-3-Isopropylmalate. alpha-Isopropylmalate <=> 2-Isopropylmaleate + H2O (R03968, EC 4.2.1.33). Catalysed by 3-isopropylmalate/(R)-2-methylmalate dehydratase large subunit: leuC (LRP30_00755), leuC (LRP30_18050), LRP30_32195, LRP30_32395, LRP30_32595; 3-isopropylmalate/(R)-2-methylmalate dehydratase small subunit: leuD (LRP30_00720), leuD (LRP30_18055), LRP30_32385, LRP30_32590. Then: (2R,3S)-3-Isopropylmalate <=> 2-Isopropylmaleate + H2O (R04001, EC 4.2.1.33). Catalysed by 3-isopropylmalate/(R)-2-methylmalate dehydratase large subunit: leuC, LRP30_32195, LRP30_32395, LRP30_32595; 3-isopropylmalate/(R)-2-methylmalate dehydratase small subunit: leuD, LRP30_32385, LRP30_32590.
3) (2R,3S)-3-Isopropylmalate => 4-Methyl-2-oxopentanoate. (2R,3S)-3-Isopropylmalate + NAD+ <=> (2S)-2-Isopropyl-3-oxosuccinate + NADH + H+ (R04426, EC 1.1.1.85). Catalysed by 3-isopropylmalate dehydrogenase: leuB (LRP30_00670), LRP30_11820, LRP30_15385. Then: 4-Methyl-2-oxopentanoate + CO2 <=> (2S)-2-Isopropyl-3-oxosuccinate (R01652). Non-enzymatic.

## Ectoine biosynthesis, aspartate => ectoine (module M00033, partly present)
1) L-Aspartate => 4-Phospho-L-aspartate. ATP + L-Aspartate <=> ADP + 4-Phospho-L-aspartate (R00480, EC 2.7.2.4). Catalysed by aspartate kinase: LRP30_43195.
2) 4-Phospho-L-aspartate => L-Aspartate 4-semialdehyde. L-Aspartate 4-semialdehyde + Orthophosphate + NADP+ <=> 4-Phospho-L-aspartate + NADPH + H+ (R02291, EC 1.2.1.11). Catalysed by aspartate-semialdehyde dehydrogenase: LRP30_00685, LRP30_20735.
3) L-Aspartate 4-semialdehyde => L-2,4-Diaminobutanoate. L-Glutamate + L-Aspartate 4-semialdehyde <=> 2-Oxoglutarate + L-2,4-Diaminobutanoate (R06977, EC 2.6.1.76). Catalysed by diaminobutyrate-2-oxoglutarate transaminase: ectB (LRP30_32025).
4) L-2,4-Diaminobutanoate => N(gamma)-Acetyldiaminobutyrate. Reaction R06978. No gene is listed for this step.
5) N(gamma)-Acetyldiaminobutyrate => Ectoine. Reaction R06979. No gene is listed for this step.

## Isoleucine biosynthesis, pyruvate => 2-oxobutanoate (module M00535, partly present)
1) Pyruvate => (R)-2-Methylmalate. Reaction R07399. No gene is listed for this step.
2) (R)-2-Methylmalate => 2-Methylmaleate. (R)-2-Methylmalate <=> 2-Methylmaleate + H2O (R03896, EC 4.2.1.35). Catalysed by 3-isopropylmalate/(R)-2-methylmalate dehydratase large subunit: leuC, LRP30_32195, LRP30_32395, LRP30_32595; 3-isopropylmalate/(R)-2-methylmalate dehydratase small subunit: leuD, LRP30_32385, LRP30_32590.
3) 2-Methylmaleate => D-erythro-3-Methylmalate. 2-Methylmaleate + H2O <=> D-erythro-3-Methylmalate (R03898, EC 4.2.1.35). Catalysed by 3-isopropylmalate/(R)-2-methylmalate dehydratase large subunit: leuC, LRP30_32195, LRP30_32395, LRP30_32595; 3-isopropylmalate/(R)-2-methylmalate dehydratase small subunit: leuD, LRP30_32385, LRP30_32590.
4) D-erythro-3-Methylmalate => 2-Oxobutanoate. 2-Oxobutanoate + CO2 + NADH + H+ <=> D-erythro-3-Methylmalate + NAD+ (R00994, EC 1.1.1.85). Catalysed by 3-isopropylmalate dehydrogenase: leuB, LRP30_11820, LRP30_15385.

## Further reactions
* Links 2-Oxoglutarate + L-Phenylalanine and L-Glutamate + Phenylpyruvate. L-Phenylalanine + 2-Oxoglutarate <=> Phenylpyruvate + L-Glutamate (R00694, EC 2.6.1.1). Catalysed by aspartate aminotransferase: LRP30_05660.
* Links 2-Oxoglutarate + L-Tyrosine and L-Glutamate + 3-(4-Hydroxyphenyl)pyruvate. L-Tyrosine + 2-Oxoglutarate <=> 3-(4-Hydroxyphenyl)pyruvate + L-Glutamate (R00734, EC 2.6.1.1). Catalysed by aspartate aminotransferase: LRP30_05660.
* 2-Oxoglutarate => Succinyl-CoA. 2 Reduced ferredoxin + Succinyl-CoA + CO2 + 2 H+ <=> 2 Oxidized ferredoxin + 2-Oxoglutarate + CoA (R01197, EC 1.2.7.11, 1.2.7.3). Catalysed by 2-oxoglutarate/2-oxoacid ferredoxin oxidoreductase subunit alpha: LRP30_35835; 2-oxoglutarate/2-oxoacid ferredoxin oxidoreductase subunit beta: LRP30_35840.
* 2-Oxoglutarate => Succinyl-CoA. 2-Oxoglutarate + CoA + NAD+ <=> Succinyl-CoA + CO2 + NADH + H+ (R08549, EC 1.2.1.105). Catalysed by 2-oxoglutarate dehydrogenase E1 component: LRP30_00935; dihydrolipoyl dehydrogenase: lpdA (LRP30_00950), lpdA (LRP30_15335), lpdA (LRP30_15820), lpdA (LRP30_21475); 2-oxoglutarate dehydrogenase E2 component (dihydrolipoamide succinyltransferase): odhB (LRP30_00940).
* 2-Oxoadipate => Glutaryl-CoA. 2-Oxoadipate + CoA + NAD+ <=> Glutaryl-CoA + CO2 + NADH + H+ (R01933, EC 1.2.1.-). Catalysed by dihydrolipoyl dehydrogenase: lpdA; 2-oxoglutarate dehydrogenase E2 component (dihydrolipoamide succinyltransferase): odhB.
* 2-Oxoadipate <=> L-2-Aminoadipate. L-2-Aminoadipate + 2-Oxoglutarate <=> 2-Oxoadipate + L-Glutamate (R01939, EC 2.6.1.39). Catalysed by 2-aminoadipate transaminase: LRP30_11065.
* Pyruvate => Acetyl-CoA. Pyruvate + CoA + NAD+ <=> Acetyl-CoA + CO2 + NADH + H+ (R00209, EC 1.2.1.104). Catalysed by pyruvate dehydrogenase E1 component subunit alpha: pdhA (LRP30_21505); pyruvate dehydrogenase E1 component subunit beta: LRP30_21500; pyruvate dehydrogenase E1 component: LRP30_11990, aceE (LRP30_15810); dihydrolipoyl dehydrogenase: lpdA; pyruvate dehydrogenase E2 component (dihydrolipoyllysine-residue acetyltransferase): LRP30_15815, LRP30_21485.
* Pyruvate => Acetyl-CoA. 2 Reduced ferredoxin + Acetyl-CoA + CO2 + 2 H+ <=> 2 Oxidized ferredoxin + Pyruvate + CoA (R01196, EC 1.2.7.11). Catalysed by 2-oxoglutarate/2-oxoacid ferredoxin oxidoreductase subunit alpha: LRP30_35835; 2-oxoglutarate/2-oxoacid ferredoxin oxidoreductase subunit beta: LRP30_35840.
* 3-Methyl-2-oxobutanoic acid => 2-Methylpropanoyl-CoA. 3-Methyl-2-oxobutanoic acid + CoA + NAD+ <=> 2-Methylpropanoyl-CoA + CO2 + NADH + H+ (R01210, EC 1.2.1.25). Catalysed by 2-oxoisovalerate dehydrogenase E1 component subunit alpha: LRP30_15350; 2-oxoisovalerate dehydrogenase E1 component subunit beta: LRP30_15345; dihydrolipoyl dehydrogenase: lpdA; 2-oxoisovalerate dehydrogenase E2 component (dihydrolipoyl transacylase): LRP30_15340; 2-oxoisovalerate dehydrogenase E1 component: LRP30_31770.
* 2-Oxobutanoate <=> (S)-2-Aminobutanoate. (S)-2-Aminobutanoate + 2-Oxoglutarate <=> 2-Oxobutanoate + L-Glutamate (R10991, EC 2.6.1.42). Catalysed by branched-chain amino acid aminotransferase: LRP30_05450, LRP30_31400, LRP30_43260.
* (S)-3-Methyl-2-oxopentanoic acid => (S)-2-Methylbutanoyl-CoA. (S)-3-Methyl-2-oxopentanoic acid + CoA + NAD+ <=> (S)-2-Methylbutanoyl-CoA + CO2 + NADH + H+ (R03171, EC 1.2.1.25). Catalysed by 2-oxoisovalerate dehydrogenase E1 component subunit alpha: LRP30_15350; 2-oxoisovalerate dehydrogenase E1 component subunit beta: LRP30_15345; dihydrolipoyl dehydrogenase: lpdA; 2-oxoisovalerate dehydrogenase E2 component (dihydrolipoyl transacylase): LRP30_15340; 2-oxoisovalerate dehydrogenase E1 component: LRP30_31770.
* Oxaloacetate <=> L-Aspartate. L-Aspartate + 2-Oxoglutarate <=> Oxaloacetate + L-Glutamate (R00355, EC 2.6.1.1). Catalysed by aspartate aminotransferase: LRP30_05660.
* alpha-Isopropylmalate => (2R,3S)-3-Isopropylmalate. (2R,3S)-3-Isopropylmalate <=> alpha-Isopropylmalate (R10170, EC 4.2.1.33). Catalysed by 3-isopropylmalate/(R)-2-methylmalate dehydratase large subunit: leuC, LRP30_32195, LRP30_32395, LRP30_32595; 3-isopropylmalate/(R)-2-methylmalate dehydratase small subunit: leuD, LRP30_32385, LRP30_32590.
* (2R,3S)-3-Isopropylmalate => 4-Methyl-2-oxopentanoate. (2R,3S)-3-Isopropylmalate + NAD+ <=> 4-Methyl-2-oxopentanoate + CO2 + NADH + H+ (R10052, EC 1.1.1.85). Catalysed by 3-isopropylmalate dehydrogenase: leuB, LRP30_11820, LRP30_15385.
* 4-Methyl-2-oxopentanoate <=> L-Leucine. L-Leucine + 2-Oxoglutarate <=> 4-Methyl-2-oxopentanoate + L-Glutamate (R01090, EC 2.6.1.42). Catalysed by branched-chain amino acid aminotransferase: LRP30_05450, LRP30_31400, LRP30_43260.
* 4-Methyl-2-oxopentanoate => 3-Methylbutanoyl-CoA. 4-Methyl-2-oxopentanoate + CoA + NAD+ <=> 3-Methylbutanoyl-CoA + CO2 + NADH + H+ (R01651, EC 1.2.1.25). Catalysed by 2-oxoisovalerate dehydrogenase E1 component subunit alpha: LRP30_15350; 2-oxoisovalerate dehydrogenase E1 component subunit beta: LRP30_15345; dihydrolipoyl dehydrogenase: lpdA; 2-oxoisovalerate dehydrogenase E2 component (dihydrolipoyl transacylase): LRP30_15340; 2-oxoisovalerate dehydrogenase E1 component: LRP30_31770.
* L-Alanine <=> Pyruvate. L-Alanine + Glyoxylate <=> Pyruvate + Glycine (R00369, EC 2.6.1.44, 2.6.1.-). Catalysed by alanine-glyoxylate transaminase / serine-glyoxylate transaminase / serine-pyruvate transaminase: LRP30_01300, LRP30_27725, LRP30_27730; 2-aminoadipate transaminase: LRP30_11065.
* 2-(2'-Methylthio)ethylmalic acid <=> 3-(2'-Methylthio)ethylmalic acid (R08620, EC 4.2.1.170). Catalysed by 3-isopropylmalate/(R)-2-methylmalate dehydratase large subunit: leuC, LRP30_32195, LRP30_32395, LRP30_32595.
* Links 2-Oxo-5-methylthiopentanoic acid and Homomethionine. 2-Oxo-5-methylthiopentanoic acid + L-Amino acid <=> Homomethionine + 2-Oxo acid (R08622, EC 2.6.1.-). Catalysed by branched-chain amino acid aminotransferase: LRP30_05450, LRP30_31400, LRP30_43260.
* 2-(3'-Methylthio)propylmalic acid <=> 3-(3'-Methylthio)propylmalic acid (R08624, EC 4.2.1.170). Catalysed by 3-isopropylmalate/(R)-2-methylmalate dehydratase large subunit: leuC, LRP30_32195, LRP30_32395, LRP30_32595.
* Links 2-Oxo-6-methylthiohexanoic acid and Dihomomethionine. 2-Oxo-6-methylthiohexanoic acid + L-Amino acid <=> Dihomomethionine + 2-Oxo acid (R08626, EC 2.6.1.-). Catalysed by branched-chain amino acid aminotransferase: LRP30_05450, LRP30_31400, LRP30_43260.
* 2-(4'-Methylthio)butylmalic acid <=> 3-(4'-Methylthio)butylmalic acid (R08628, EC 4.2.1.170). Catalysed by 3-isopropylmalate/(R)-2-methylmalate dehydratase large subunit: leuC, LRP30_32195, LRP30_32395, LRP30_32595.
* 2-(5'-Methylthio)pentylmalic acid <=> 3-(5'-Methylthio)pentylmalic acid (R08634, EC 4.2.1.170). Catalysed by 3-isopropylmalate/(R)-2-methylmalate dehydratase large subunit: leuC, LRP30_32195, LRP30_32395, LRP30_32595.
* 2-(6'-Methylthio)hexylmalic acid <=> 3-(6'-Methylthio)hexylmalic acid (R08641, EC 4.2.1.170). Catalysed by 3-isopropylmalate/(R)-2-methylmalate dehydratase large subunit: leuC, LRP30_32195, LRP30_32395, LRP30_32595.
* 2-(7'-Methylthio)heptylmalic acid <=> 3-(7'-Methylthio)heptylmalic acid (R08645, EC 4.2.1.170). Catalysed by 3-isopropylmalate/(R)-2-methylmalate dehydratase large subunit: leuC, LRP30_32195, LRP30_32395, LRP30_32595.

## Modules complete in this genome
* Valine/isoleucine biosynthesis, pyruvate => valine / 2-oxobutanoate => isoleucine (M00019)
* Ornithine biosynthesis, glutamate => ornithine (M00028)
* Citrate cycle, first carbon oxidation, oxaloacetate => 2-oxoglutarate (M00010)
* Citrate cycle, second carbon oxidation, 2-oxoglutarate => oxaloacetate (M00011)
* Leucine biosynthesis, 2-oxoisovalerate => 2-oxoisocaproate (M00432)
* Pyruvate oxidation, pyruvate => acetyl-CoA (M00307)
